A KEGG organism pathway
Organism: Azospirillum sp. TSA2s (Prokaryotes > Bacteria > Alphaproteobacteria > Azospirillum)
Projected from a reference pathway through KEGG orthologs, so not all of it need apply to this organism.
Only part of this genome's gene assignments is listed here.

[Reactions]
- Iminoaspartate => Quinolinate. Quinolinate + 2 H2O + Orthophosphate <=> Iminoaspartate + Glycerone phosphate (R04292, EC 2.5.1.72). Catalysed by quinolinate synthase: nadA (E6C67_02255).
- Deamino-NAD+ => NAD+. ATP + Deamino-NAD+ + Ammonia <=> AMP + Diphosphate + NAD+ (R00189, EC 6.3.1.5). Catalysed by NAD+ synthase: E6C67_13655.
- Nicotinate D-ribonucleotide => Nicotinate D-ribonucleoside. Nicotinate D-ribonucleotide + H2O <=> Nicotinate D-ribonucleoside + Orthophosphate (R03346, EC 3.1.3.5). Catalysed by 5'/3'-nucleotidase: surE (E6C67_34145).
- Deamino-NAD+ => Nicotinate D-ribonucleotide. Deamino-NAD+ + H2O <=> AMP + Nicotinate D-ribonucleotide (R03004, EC 3.6.1.22, 3.6.1.9). Catalysed by NAD+ diphosphatase: nudC (E6C67_29805); nucleoside triphosphate diphosphatase: mazG (E6C67_16920).
- NAD+ => Nicotinamide D-ribonucleotide. NAD+ + H2O <=> AMP + Nicotinamide D-ribonucleotide (R00103, EC 3.6.1.22, 3.6.1.9). Catalysed by NAD+ diphosphatase: nudC; nucleoside triphosphate diphosphatase: mazG.
- NAD+ => Nicotinamide. NAD+ + Histone N6-acetyl-L-lysine + H2O <=> Nicotinamide + Histone-L-lysine + O-Acetyl-ADP-ribose + H+ (R10633, EC 2.3.1.286). Catalysed by NAD-dependent protein deacetylase/lipoamidase: cobB (E6C67_28145).
- NAD+ => Nicotinamide. NAD+ + Protein N6-acetyl-L-lysine + H2O <=> Nicotinamide + Protein lysine + O-Acetyl-ADP-ribose + H+ (R10634, EC 2.3.1.286). Catalysed by NAD-dependent protein deacetylase/lipoamidase: cobB.
- NAD+ <=> NADP+. NADPH + NAD+ + H+ <=> NADP+ + NADH + H+ (R13176, EC 7.1.1.1). Catalysed by proton-translocating NAD(P)+ transhydrogenase subunit beta: E6C67_20995.
- Nicotinamide D-ribonucleotide => Nicotinamide-beta-riboside. Nicotinamide D-ribonucleotide + H2O <=> Nicotinamide-beta-riboside + Orthophosphate (R02323, EC 3.1.3.5). Catalysed by 5'/3'-nucleotidase: surE.

Name of this pathway: Nicotinate and nicotinamide metabolism - Azospirillum sp. TSA2s
KEGG pathway azp00760
Class: Metabolism > Metabolism of cofactors and vitamins
